Aflatoxin biosynthesis in Intrasporangium calvum (strain ATCC 23552 / DSM 43043 / JCM 3097 / NBRC 12989 / 7 KIP)
Subsystem of Path2Models BMID000000140455, a genome-scale metabolic model of Intrasporangium calvum (strain ATCC 23552 / DSM 43043 / JCM 3097 / NBRC 12989 / 7 KIP). It holds 1 reaction and 2 genes.
The model assigns no subsystems; reactions are grouped by the KEGG pathway of their KEGG reaction, so a group may be only a fragment of its pathway. Arrows are two-way because the pipeline did not curate directions.

1. Acetyl-CoA:carbon-dioxide ligase (ADP-forming) (MNXR358_i), EC 6.4.1.2
   H(+) + malonyl-CoA(5-) + ADP + phosphate <=> acetyl-CoA(4-) + ATP + bicarbonate  (intracellular)
   Genes: Intca_3032 or Intca_1228
   KEGG R00742

Genes: Intca_3032, Intca_1228